One subsystem of Citrobacter_portucalensis_Metacyc (JunGeng/Microbiota-D3), a genome-scale metabolic model of Citrobacter portucalensis: 4 reactions and 5 genes.

reaction | equation | compartment | EC | gene rule | PMID
glycerol-3-phosphate dehydrogenase | glycerone phosphate + NADH-P-OR-NOP + H+ → sn-glycerol 3-phosphate + NAD(P)+ | system | 1.1.1.94 | gpsA | -
phosphate acyltransferase | Acyl-[acyl-carrier protein] + phosphate ⇌ Acyl carrier protein + Acyl-Phosphates | system | - | WP_071846967.1 | -
1-acylglycerol-3-phosphate acyltransferase;lysophosphatidate acyltransferase;acyl-[acp]:1-acyl-sn-glycerol-3-phosphate 2-O-acyltransferase;1-acyl-sn-gylcerol-3-phosphate acyl transferase | Acyl-[acyl-carrier protein] + ACYL-SN-GLYCEROL-3P → Acyl carrier protein + 1-acyl-2-hexadecenoyl-sn-glycero-3-phosphate | system | 2.3.1.51 | plsC | -
phosphatidate cytidylyltransferase;CTP:phosphatidate cytidyltransferase;CDP-diacylglycerol synthase | CTP + 1-acyl-2-hexadecenoyl-sn-glycero-3-phosphate + H+ → CDP-DAG + diphosphate | system | 2.7.7.41 | cdsA or WP_079934090.1 | -

Subsystem: CDP-diacylglycerol biosynthesis III